# Phenylalanine, tyrosine and tryptophan biosynthesis - Streptococcus agalactiae 09mas018883
KEGG pathway sagm00400
Organism: Streptococcus agalactiae 09mas018883 (Prokaryotes > Bacteria > Bacilli > Streptococcus)
Projected from a reference pathway through KEGG orthologs, so not all of it need apply to this organism.
Class: Metabolism > Amino acid metabolism

[Shikimate pathway, phosphoenolpyruvate + erythrose-4P => chorismate (module M00022, partly present)]
1) Phosphoenolpyruvate + D-Erythrose 4-phosphate => 2-Dehydro-3-deoxy-D-arabino-heptonate 7-phosphate. Phosphoenolpyruvate + D-Erythrose 4-phosphate + H2O <=> 2-Dehydro-3-deoxy-D-arabino-heptonate 7-phosphate + Orthophosphate (R01826, EC 2.5.1.54). Catalysed by 3-deoxy-7-phosphoheptulonate synthase: BSA_17440.
2) 2-Dehydro-3-deoxy-D-arabino-heptonate 7-phosphate => 3-Dehydroquinate. 2-Dehydro-3-deoxy-D-arabino-heptonate 7-phosphate <=> 3-Dehydroquinate + Orthophosphate (R03083, EC 4.2.3.4). Catalysed by 3-dehydroquinate synthase: BSA_14590.
3) 3-Dehydroquinate <=> 3-Dehydroshikimate. 3-Dehydroquinate <=> 3-Dehydroshikimate + H2O (R03084, EC 4.2.1.10). Catalysed by 3-dehydroquinate dehydratase I: BSA_14600.
4) 3-Dehydroshikimate <=> Shikimate. Reaction R02413. No gene is listed for this step.
5) Shikimate => Shikimate 3-phosphate. ATP + Shikimate <=> ADP + Shikimate 3-phosphate (R02412, EC 2.7.1.71). Catalysed by shikimate kinase: BSA_6530.
6) Shikimate 3-phosphate <=> 5-O-(1-Carboxyvinyl)-3-phosphoshikimate. Phosphoenolpyruvate + Shikimate 3-phosphate <=> Orthophosphate + 5-O-(1-Carboxyvinyl)-3-phosphoshikimate (R03460, EC 2.5.1.19). Catalysed by 3-phosphoshikimate 1-carboxyvinyltransferase: BSA_6520.
7) 5-O-(1-Carboxyvinyl)-3-phosphoshikimate => Chorismate. 5-O-(1-Carboxyvinyl)-3-phosphoshikimate <=> Chorismate + Orthophosphate (R01714, EC 4.2.3.5). Catalysed by chorismate synthase: BSA_14580.

[Further reactions]
* Chorismate => Anthranilate. Chorismate + Ammonia <=> Anthranilate + Pyruvate + H2O (R00985, EC 4.1.3.27). Catalysed by anthranilate synthase component II: BSA_5520.
* Chorismate => Anthranilate. Chorismate + L-Glutamine <=> Anthranilate + Pyruvate + L-Glutamate (R00986, EC 4.1.3.27). Catalysed by anthranilate synthase component II: BSA_5520.
* Chorismate <=> Prephenate (R01715, EC 5.4.99.5). Catalysed by chorismate mutase: BSA_6270.

[Compounds on the reference map, across all species]
Phosphoenolpyruvate; L-Tryptophan; L-Phenylalanine; L-Tyrosine; Anthranilate; 5-Phospho-alpha-D-ribose 1-diphosphate; Phenylpyruvate; 3,4-Dihydroxybenzoate; Chorismate; Prephenate; D-Erythrose 4-phosphate; Quinate; D-Fructose 1,6-bisphosphate; L-Aspartate 4-semialdehyde; Indole; Shikimate; 3-Hydroxybenzoate; L-Arogenate; 3-Dehydroquinate; D-Fructose 1-phosphate; 3-(4-Hydroxyphenyl)pyruvate; 5-O-(1-Carboxyvinyl)-3-phosphoshikimate; 1-(2-Carboxyphenylamino)-1-deoxy-D-ribulose 5-phosphate; 3-Dehydroshikimate; Shikimate 3-phosphate; Indoleglycerol phosphate; N-(5-Phospho-D-ribosyl)anthranilate; 2-Dehydro-3-deoxy-D-arabino-heptonate 7-phosphate; 6-Deoxy-5-ketofructose 1-phosphate; 2-Amino-3,7-dideoxy-D-threo-hept-6-ulosonic acid; L-Homophenylalanine; 2-Oxo-4-phenylbutyric acid; 2-Benzylmalic acid; 3-Benzylmalic acid; (4R,5R)-4,5-Dihydroxycyclohexa-1(6),2-diene-1-carboxylate

[Related pathways]
* Glycolysis / Gluconeogenesis; Pentose phosphate pathway; Tyrosine metabolism; Phenylalanine metabolism; Benzoate degradation; Tryptophan metabolism; Carbon fixation by Calvin cycle; Folate biosynthesis
